A KEGG organism pathway
Organism: Nostoc sp. PCC 7524 (Prokaryotes > Bacteria > Cyanobacteriota > Nostoc)
The steps and any description are KEGG's general ones. This genome's genes are matched to them by orthology.

[Reactions]
- 1-Hydroxymethylnaphthalene => 1-Naphthaldehyde. 1-Hydroxymethylnaphthalene + NAD+ <=> 1-Naphthaldehyde + NADH + H+ (R06917, EC 1.1.1.1). Catalysed by S-(hydroxymethyl)glutathione dehydrogenase / alcohol dehydrogenase: Nos7524_5303; acetaldehyde dehydrogenase / alcohol dehydrogenase: Nos7524_3130; alcohol dehydrogenase, propanol-preferring: Nos7524_0363.
- (2-Naphthyl)methanol => 2-Naphthaldehyde. (2-Naphthyl)methanol + NAD+ <=> 2-Naphthaldehyde + NADH + H+ (R06927, EC 1.1.1.1). Catalysed by S-(hydroxymethyl)glutathione dehydrogenase / alcohol dehydrogenase: Nos7524_5303; acetaldehyde dehydrogenase / alcohol dehydrogenase: Nos7524_3130; alcohol dehydrogenase, propanol-preferring: Nos7524_0363.

This pathway is Naphthalene degradation - Nostoc sp. PCC 7524.
KEGG pathway nop00626
Class: Metabolism > Xenobiotics biodegradation and metabolism
